One subsystem of IAI1 (PaulineGHG/aucomana), a genome-scale metabolic model of an organism or community that the file does not name: 3 reactions and 3 genes.

1. cytidine/deoxycytidine deaminase
   H+ + cytidine + H2O => uridine + ammonium  (cytosol)
   Genes: (ECIAI1_2614) or (ECIAI1_2220)

2. uridine/cytidine kinase
   uridine + ATP => H+ + UMP + ADP  (cytosol)
   Genes: ECIAI1_2142

3. uridine/cytidine kinase
   cytidine + ATP => CMP + ADP + H+  (cytosol)
   Genes: ECIAI1_2142

Subsystem: pyrimidine ribonucleosides salvage I